Model Exported from COBRA Toolbox (emilpaulitz/PCM): Carotenoid metabolism
Organism: an organism or community that the file does not name
37 reactions and 12 genes.

1. carotenoid beta-end group lyase (decyclizing), EC 5.5.1.19
   Lycopene -> gamma-carotene  (chloroplast)

2. carotenoid beta-end group lyase (decyclizing), EC 5.5.1.19
   gamma-carotene -> beta-Carotene  (chloroplast)

3. beta-carotene,reduced ferredoxin [iron-sulfur] cluster:oxygen 3-oxidoreductase, EC 1.14.15.24
   O2, oxygen + 2 H+, proton + 2 Reduced ferredoxin + beta-Carotene -> H2O, water + 2 Oxidized ferredoxin + beta-Cryptoxanthin  (chloroplast)
   Genes: ATTul_0_4G33090 or ATTul_0_5G51110

4. alpha-carotene,reduced ferredoxin [iron-sulfur] cluster:oxygen 3-oxidoreductase, EC 1.14.15.24
   O2, oxygen + 2 H+, proton + 2 Reduced ferredoxin + alpha-Carotene <-> H2O, water + 2 Oxidized ferredoxin + Zeinoxanthin  (chloroplast)
   Genes: ATTul_0_4G33090 or ATTul_0_5G51110

5. zeinoxanthin,[reduced NADPH---hemoprotein reductase]:oxygen oxidoreductase (3-hydroxylating), EC 1.14.14.158
   O2, oxygen + H+, proton + [Reduced NADPH---hemoprotein reductase] + Zeinoxanthin <-> H2O, water + [Oxidized NADPH---hemoprotein reductase] + Lutein  (chloroplast)
   Genes: ATTul_0_3G48140

6. echinenone,reduced ferredoxin [iron-sulfur] cluster:oxygen 3-oxidoreductase, EC 1.14.15.24
   O2, oxygen + 2 H+, proton + 2 Reduced ferredoxin + Echinenone <-> H2O, water + 2 Oxidized ferredoxin + 3'-Hydroxyechinenone  (chloroplast)
   Genes: ATTul_0_4G33090 or ATTul_0_5G51110

7. echinenone,reduced ferredoxin [iron-sulfur] cluster:oxygen 3-oxidoreductase, EC 1.14.15.24
   O2, oxygen + 2 H+, proton + 2 Reduced ferredoxin + Echinenone <-> H2O, water + 2 Oxidized ferredoxin + 3-Hydroxyechinenone  (chloroplast)
   Genes: ATTul_0_4G33090 or ATTul_0_5G51110

8. 3'-hydroxyechinenone,reduced ferredoxin [iron-sulfur] cluster:oxygen 3-oxidoreductase, EC 1.14.15.24
   O2, oxygen + 2 H+, proton + 2 Reduced ferredoxin + 3'-Hydroxyechinenone <-> H2O, water + 2 Oxidized ferredoxin + Adonixanthin  (chloroplast)
   Genes: ATTul_0_4G33090 or ATTul_0_5G51110

9. 3-hydroxyechinenone,reduced ferredoxin [iron-sulfur] cluster:oxygen 3-oxidoreductase, EC 1.14.15.24
   O2, oxygen + 2 H+, proton + 2 Reduced ferredoxin + 3-Hydroxyechinenone <-> H2O, water + 2 Oxidized ferredoxin + Adonixanthin  (chloroplast)
   Genes: ATTul_0_4G33090 or ATTul_0_5G51110

10. alpha-carotene,[reduced NADPH---hemoprotein reductase]:oxygen oxidoreductase (3-hydroxylating), EC 1.14.14.158
   O2, oxygen + H+, proton + [Reduced NADPH---hemoprotein reductase] + alpha-Carotene <-> H2O, water + [Oxidized NADPH---hemoprotein reductase] + alpha-Cryptoxanthin  (chloroplast)
   Genes: ATTul_0_3G48140

11. alpha-cryptoxanthin,reduced ferredoxin [iron-sulfur] cluster:oxygen 3-oxidoreductase, EC 1.14.15.24
   O2, oxygen + 2 H+, proton + 2 Reduced ferredoxin + alpha-Cryptoxanthin <-> H2O, water + 2 Oxidized ferredoxin + Lutein  (chloroplast)
   Genes: ATTul_0_4G33090 or ATTul_0_5G51110

12. rxn04770
   O2, oxygen + 2 alpha-Zeacarotene <-> 2 H2O, water + 2 delta-Carotene  (chloroplast)
   Note: GPR unknown but connects the carotenoid metabolism

13. carotenoid beta-end group lyase (decyclizing); 5.5.1.19
   delta-Carotene -> alpha-Carotene  (chloroplast)

14. carotenoid psi-end group lyase (decyclizing); 5.5.1.18
   delta-Carotene <-> epsilon-Carotene  (chloroplast)
   Genes: At5g57030

15. cytochrome P-450 reductase, EC 1.6.2.4
   NADPH + [Oxidized NADPH---hemoprotein reductase] <-> NADP+ + [Reduced NADPH---hemoprotein reductase]  (chloroplast)
   Note: Probably in the ER; noother way to reduce this compound was found

16. beta-cryptoxanthin,reduced ferredoxin [iron-sulfur] cluster:oxygen 3-oxidoreductase, EC 1.14.15.24
   O2, oxygen + 2 H+, proton + 2 Reduced ferredoxin + beta-Cryptoxanthin -> H2O, water + 2 Oxidized ferredoxin + Zeaxanthin  (chloroplast)
   Genes: ATTul_0_4G33090 or ATTul_0_5G51110

17. zeaxanthin,NADH:oxygen oxidoreductase, EC 1.14.15.21
   O2, oxygen + 2 H+, proton + 2 Reduced ferredoxin + Zeaxanthin -> H2O, water + 2 Oxidized ferredoxin + Antheraxanthin  (chloroplast)
   Genes: ATTul_0_5G65300

18. zeaxanthin,NADH:oxygen oxidoreductase, EC 1.14.15.21
   O2, oxygen + 2 H+, proton + 2 Reduced ferredoxin + Antheraxanthin -> H2O, water + 2 Oxidized ferredoxin + Violaxanthin  (chloroplast)
   Genes: ATTul_0_5G65300

19. violaxanthin:ascorbate oxidoreductase, EC 1.23.5.1
   Ascorbate + Violaxanthin -> H2O, water + Dehydroascorbate + Antheraxanthin  (chloroplast)
   Genes: ATTul_0_1G17390

20. antheraxanthin:ascorbate oxidoreductase, EC 1.23.5.1
   Ascorbate + Antheraxanthin -> H2O, water + Dehydroascorbate + Zeaxanthin  (chloroplast)
   Genes: ATTul_0_1G17390

21. zeaxanthin,NADH:oxygen oxidoreductase, EC 1.14.15.21
   2 O2, oxygen + 4 H+, proton + 4 Reduced ferredoxin + Zeaxanthin -> 2 H2O, water + 4 Oxidized ferredoxin + Violaxanthin  (chloroplast)
   Genes: ATTul_0_5G65300

22. beta-carotene,reduced ferredoxin [iron-sulfur] cluster:oxygen 3-oxidoreductase, EC 1.14.15.24
   2 O2, oxygen + 4 H+, proton + 4 Reduced ferredoxin + beta-Carotene -> 2 H2O, water + 4 Oxidized ferredoxin + Zeaxanthin  (chloroplast)
   Genes: ATTul_0_4G33090 or ATTul_0_5G51110

23. carotenoid psi-end group lyase (decyclizing); 5.5.1.18
   Lycopene -> delta-Carotene  (chloroplast)
   Genes: ATTul_0_5G55370

24. geranylgeranyl-diphosphate:geranylgeranyl-diphosphate geranylgeranyltransferase (prephytoene-diphosphate-forming); 2.5.2.32, EC 2.5.1.32, 2.5.1.148
   2 Geranylgeranyl_diphosphate <-> Diphosphate, Pyrophosphate + Prephytoene diphosphate  (chloroplast)
   Genes: ATTul_0_5G24760

25. prephytoene diphosphate:geranylgeranyl-diphosphate geranylgeranyltransferase; 2.5.2.32, EC 2.5.1.32
   Prephytoene diphosphate <-> Diphosphate, Pyrophosphate + 15-cis-Phytoene  (chloroplast)
   Genes: At5g17230

26. 15-cis-phytoene:plastoquinone oxidoreductase, EC 1.3.5.5
   15-cis-Phytoene + 2 Plastoquinone-9 -> 2 Plastoquinol-9 + 9,15,9'-tricis-zeta-Carotene  (chloroplast)
   Genes: ATTul_0_4G21710

27. 9,15,9'-tricis-zeta-carotene cis-trans-isomerase, EC 5.2.1.12
   9,15,9'-tricis-zeta-Carotene <-> 9,9'-dicis-zeta-Carotene  (chloroplast)
   Genes: At1g10830

28. 9,9'-dicis-zeta-carotene:quinone oxidoreductase, EC 1.3.5.6
   Quinone + 9,9'-dicis-zeta-Carotene <-> Hydroquinone + 7,9,9'-tricis-Neurosporene  (chloroplast)

29. 7,9,9'-tricis-neurosporene:quinone oxidoreductase, EC 1.3.5.6
   Quinone + 7,9,9'-tricis-Neurosporene <-> Hydroquinone + 7,9,7',9'-tetracis-Lycopene  (chloroplast)

30. 15-cis-phytoene:plastoquinone oxidoreductase, EC 1.3.5.5
   15-cis-Phytoene + Plastoquinone-9 -> Plastoquinol-9 + 15,9'-dicis-Phytofluene  (chloroplast)
   Genes: ATTul_0_4G21710

31. 15,9'-dicis-phytofluene:plastoquinone oxidoreductase, EC 1.3.5.5
   Plastoquinone-9 + 15,9'-dicis-Phytofluene -> Plastoquinol-9 + 9,15,9'-tricis-zeta-Carotene  (chloroplast)
   Genes: ATTul_0_4G21710

32. prephytoene diphosphate:geranylgeranyl-diphosphate geranylgeranyltransferase; 2.5.2.32, EC 2.5.1.32
   Prephytoene diphosphate -> Diphosphate, Pyrophosphate + all-trans-Phytoene  (chloroplast)
   Genes: ATTul_0_5G24760

33. 15-cis-phytoene:plastoquinone oxidoreductase, EC 1.3.5.5
   NAD+ + all-trans-Phytoene -> NADH + H+, proton + all-trans-Phytofluene  (chloroplast)
   Genes: ATTul_0_4G21710

34. 15-cis-phytoene:acceptor oxidoreductase, EC 1.3.5.5, 1.3.99.30
   NAD+ + all-trans-Phytofluene -> NADH + H+, proton + all-trans-zeta-Carotene  (chloroplast)
   Genes: ATTul_0_4G21710

35. carotenoid psi-end group lyase (decyclizing); 5.5.1.18
   all-trans-Neurosporene <-> alpha-Zeacarotene  (chloroplast)
   Genes: At5g57030

36. carotenoid beta-end group lyase (decyclizing); 5.5.1.19
   all-trans-Neurosporene <-> beta-Zeacarotene  (chloroplast)
   Genes: At3g10230

37. carotenoid beta-end group lyase (decyclizing); 5.5.1.19
   beta-Zeacarotene <-> 7,8-Dihydro-beta-carotene  (chloroplast)
   Genes: At3g10230

Genes: ATTul_0_4G21710, ATTul_0_5G65300, ATTul_0_1G17390, ATTul_0_4G33090, ATTul_0_5G51110, ATTul_0_3G48140, ATTul_0_5G55370, ATTul_0_5G24760, At5g57030, At3g10230, At1g10830, At5g17230